One subsystem of 979627.3 (emmamglass/ProbioticsAndWomensHealth), a genome-scale metabolic model of Lachnoanaerobaculum orale: 8 reactions and 2 genes.
The model file names no subsystems; reactions are grouped by the subsystem or pathway that their identifiers have in BiGG, VMH, KEGG or MetaCyc, so a group may be only a fragment of its pathway.
Gene identifiers with a prefix, such as mol:YLM1_0538, appear to be sequence matches in KEGG and can belong to other species.

1. 3-Hydroxyacyl-Coa Dehydrogenase (C16:0), EC 1.1.1.211, 1.1.1.35
   3-Oxopalmitoyl-CoA + NADH + H+ <-> (S)-3-Hydroxyhexadecanoyl-CoA + NAD  (cytosol)
   Genes: mol:YLM1_0538

2. 3-Hydroxyacyl-Coa Dehydrogenase (C8:0), EC 1.1.1.211, 1.1.1.35
   3-Oxooctanoyl-CoA + NADH + H+ <-> (S)-Hydroxyoctanoyl-CoA + NAD  (cytosol)
   Genes: mol:YLM1_0538

3. (3S)-3-Hydroxyacyl-CoA:NAD+ oxidoreductase, EC 1.1.1.-, 1.1.1.211, 1.1.1.35
   (S)-3-Hydroxyacyl-CoA + NAD <-> 3-Oxoacyl-CoA + NADH + H+  (cytosol)
   Genes: mol:YLM1_0538

4. 3-Hydroxyacyl-Coa Dehydrogenase (C10:0), EC 1.1.1.211, 1.1.1.35
   3-Oxodecanoyl-CoA + NADH + H+ <-> (S)-Hydroxydecanoyl-CoA + NAD  (cytosol)
   Genes: mol:YLM1_0538

5. 3-Hydroxyacyl-Coa Dehydrogenase (C12:0), EC 1.1.1.211, 1.1.1.35
   3-Oxododecanoyl-CoA + NADH + H+ <-> (S)-3-Hydroxydodecanoyl-CoA + NAD  (cytosol)
   Genes: mol:YLM1_0538

6. 3-Hydroxyacyl-Coa Dehydrogenase (C14:0), EC 1.1.1.211, 1.1.1.35
   3-Oxotetradecanoyl-CoA + NADH + H+ <-> (S)-3-Hydroxytetradecanoyl-CoA + NAD  (cytosol)
   Genes: mol:YLM1_0538

7. Acetyl-Coa C-Acyltransferase, Putative / 3-Ketoacyl-Coa Thiolase, Putative, EC 2.3.1.16, 2.3.1.9
   Acetyl-CoA + Butyryl-CoA <-> CoA + 3-Oxohexanoyl-CoA  (cytosol)
   Genes: lua:D4A81_11730

8. 3-Hydroxyacyl-Coa Dehydrogenase (C6:0), EC 1.1.1.211, 1.1.1.35
   3-Oxohexanoyl-CoA + NADH + H+ <-> (S)-Hydroxyhexanoyl-CoA + NAD  (cytosol)
   Genes: mol:YLM1_0538

Subsystem: Fatty acid elongation